Lactobacillus_SEED_model (itsamit/BovineGut): Sphingolipid metabolism
Organism: an organism or community that the file does not name
3 reactions and 2 genes.
The model file names no subsystems; reactions are grouped by the subsystem or pathway that their identifiers have in BiGG, VMH, KEGG or MetaCyc, so a group may be only a fragment of its pathway.

1. beta-D-Galactosyl-1,4-beta-D-glucosylceramide galactohydrolase (rxn11567_c0), EC 3.2.1.23
   H2O + LacCer <-> Galactose + Glucocerebroside  (cytosol_0)
   Genes: fig|6666666.1104740.peg.1505

2. beta-D-Galactosyl-1,4-beta-D-glucosylceramide galactohydrolase (rxn02409_c0), EC 3.2.1.23
   H2O + LacCer <-> beta D-Galactose + Glucocerebroside  (cytosol_0)
   Genes: fig|6666666.1104740.peg.1505

3. Acylneuraminyl hydrolase (rxn02821_c0), EC 3.2.1.18
   Neu5Ac + Cerebroside <-> H2O + GM4  (cytosol_0)
   Genes: fig|6666666.1104740.peg.377

Genes: fig|6666666.1104740.peg.1505, fig|6666666.1104740.peg.377